Phenylalanine, tyrosine and tryptophan biosynthesis in Gardnerella vaginalis
Subsystem of 2702.511 (emmamglass/bacterialvaginosis_interactions), a genome-scale metabolic model of Gardnerella vaginalis. It holds 14 reactions and 15 genes.
The model file names no subsystems; reactions are grouped by the subsystem or pathway that their identifiers have in BiGG, VMH, KEGG or MetaCyc, so a group may be only a fragment of its pathway.
The model names genes by KEGG entries, such as gvg:HMPREF0421_20764. These are probably homologs, not this organism's own genes.

- Shikimate + NADP ⇌ 3-Dehydroshikimate + NADPH + H+ in the cytosol. Shikimate 5-Dehydrogenase (EC 1.1.1.25, 1.1.1.282), encoded by gvg:HMPREF0421_20764 or ptp:RCA23_c30470.
- 5-Dehydroquinate ⇌ H2O + 3-Dehydroshikimate in the cytosol. 3-DEHYDROQUINATE-DEHYDRATASE-RXN (EC 4.2.1.10), encoded by gvh:HMPREF9231_0451.
- Anthranilate + PRPP → N-5-phosphoribosyl-anthranilate + PPi + H+ in the cytosol. ANPRT (EC 2.4.2.18), encoded by daa:AKL17_1428.
- N-5-phosphoribosyl-anthranilate ⇌ 1-(2-carboxyphenylamino)-1-deoxyribulose 5-phosphate in the cytosol. N-(5-Phospho-beta-D-ribosyl)anthranilate ketol-isomerase (EC 5.3.1.24), no gene assigned.
- 1-(2-carboxyphenylamino)-1-deoxyribulose 5-phosphate + H+ → H2O + CO2 + Indoleglycerol phosphate in the cytosol. 1-(2-Carboxyphenylamino)-1-Deoxy-D-Ribulose-5-Phosphate Carboxy-Lyase(Cyclizing) (EC 4.1.1.48), no gene assigned.
- Pretyrosine + H+ → H2O + CO2 + L-Phenylalanine in the cytosol. L-Arogenate hydro-lyase (decarboxylating) (EC 4.2.1.51, 4.2.1.91), encoded by gvg:HMPREF0421_21122 or vow:A9237_17550 or bbay:A4V04_08065 or exm:U719_06275 or vbr:A6E01_16510.
- ATP + Shikimate ⇌ 3-phosphoshikimate + ADP + H+ in the cytosol. ATP:shikimate 3-phosphotransferase (EC 2.7.1.71), encoded by gvg:HMPREF0421_21086.
- Phosphoenolpyruvate + 3-phosphoshikimate → Phosphate + 5-O--1-Carboxyvinyl-3-phosphoshikimate in the cytosol. 3-Phosphoshikimate 1-Carboxyvinyltransferase (EC 2.5.1.19), encoded by gvh:HMPREF9231_0977.
- 5-O--1-Carboxyvinyl-3-phosphoshikimate → Chorismate + Phosphate in the cytosol. Chorismate Synthase (EC 4.2.3.5), encoded by gvh:HMPREF9231_0449.
- Chorismate → Prephenate in the cytosol. Chorismate Mutase (EC 5.4.99.5), encoded by gvg:HMPREF0421_21122 or gvh:HMPREF9231_1339.
- Prephenate + H+ → H2O + CO2 + Phenylpyruvate in the cytosol. Prephenate Dehydratase (EC 4.2.1.51, 4.2.1.91), encoded by gvg:HMPREF0421_21122 or vow:A9237_17550 or bbay:A4V04_08065 or exm:U719_06275 or vbr:A6E01_16510.
- NAD + Prephenate → NADH + CO2 + p-hydroxyphenylpyruvate in the cytosol. Prephenate Dehydrogenase (EC 1.3.1.12), encoded by gvg:HMPREF0421_21121.
- H2O + Phosphoenolpyruvate + D-Erythrose4-phosphate → Phosphate + DAHP in the cytosol. Dahpsyn-Rxn.N (EC 2.5.1.54, 4.1.2.15), encoded by gvg:HMPREF0421_20347.
- DAHP → 5-Dehydroquinate + Phosphate in the cytosol. 3-Dehydroquinate-Synthase-Rxn.D (EC 4.2.3.4), encoded by gvg:HMPREF0421_21086.